One subsystem of ecModel_batch (SysBioChalmers/EnzymeConstrained_humanModels), a genome-scale metabolic model of Homo sapiens: 85 reactions and 18 genes (part 1 of 2).

1. HMR_5258
   albumin + 304 ATP + 304 H2O → 304 ADP + 63 alanine + 27 arginine + 17 asparagine + 36 aspartate + 35 cysteine + 62 glutamate + 20 glutamine + 13 glycine + 16 histidine + 9 isoleucine + 64 leucine + 60 lysine + 7 methionine + 35 phenylalanine + 304 Pi + 24 proline + 28 serine + 29 threonine + 2 tryptophan + 19 tyrosine + 43 valine  (cytosol)
   Genes: ALB

2. HMR_5267
   43 ATP + 43 H2O + mitoApo-[ACP] → 43 ADP + 3 alanine + arginine + asparagine + 13 aspartate + cysteine + 9 glutamate + 3 glutamine + 3 glycine + histidine + 8 isoleucine + 10 leucine + 7 lysine + 5 methionine + 3 phenylalanine + 43 Pi + 5 proline + 3 serine + threonine + 4 tyrosine + 6 valine  (mitochondria)

3. (arm)
   antichymotrypsin + 211 ATP + 211 H2O → pmet_HMR_5261  (lysosome)
   Genes: CTSA or LGMN or CTSZ or CTSH or CTSC or CTSD or NAPSA or CTSL or CTSV or CTSK or CTSS or CTSB or TPP1 or CTSW or CTSO

4. (No1)
   1.5632e-07 prot_P10619 [extracellular] + pmet_HMR_5261 [lysosome] → 211 ADP [lysosome] + 34 alanine [lysosome] + 16 arginine [lysosome] + 19 asparagine [lysosome] + 25 aspartate [lysosome] + 3 cysteine [lysosome] + 29 glutamate [lysosome] + 17 glutamine [lysosome] + 16 glycine [lysosome] + 9 histidine [lysosome] + 20 isoleucine [lysosome] + 59 leucine [lysosome] + 26 lysine [lysosome] + 14 methionine [lysosome] + 25 phenylalanine [lysosome] + 211 Pi [lysosome] + 16 proline [lysosome] + 30 serine [lysosome] + 29 threonine [lysosome] + 3 tryptophan [lysosome] + 9 tyrosine [lysosome] + 24 valine [lysosome]
   Genes: CTSA

5. (No2)
   pmet_HMR_5261 [lysosome] + 6.0386e-06 prot_Q99538 [extracellular] → 211 ADP [lysosome] + 34 alanine [lysosome] + 16 arginine [lysosome] + 19 asparagine [lysosome] + 25 aspartate [lysosome] + 3 cysteine [lysosome] + 29 glutamate [lysosome] + 17 glutamine [lysosome] + 16 glycine [lysosome] + 9 histidine [lysosome] + 20 isoleucine [lysosome] + 59 leucine [lysosome] + 26 lysine [lysosome] + 14 methionine [lysosome] + 25 phenylalanine [lysosome] + 211 Pi [lysosome] + 16 proline [lysosome] + 30 serine [lysosome] + 29 threonine [lysosome] + 3 tryptophan [lysosome] + 9 tyrosine [lysosome] + 24 valine [lysosome]
   Genes: LGMN

6. (No3)
   pmet_HMR_5261 [lysosome] + 4.5687e-05 prot_Q9UBR2 [extracellular] → 211 ADP [lysosome] + 34 alanine [lysosome] + 16 arginine [lysosome] + 19 asparagine [lysosome] + 25 aspartate [lysosome] + 3 cysteine [lysosome] + 29 glutamate [lysosome] + 17 glutamine [lysosome] + 16 glycine [lysosome] + 9 histidine [lysosome] + 20 isoleucine [lysosome] + 59 leucine [lysosome] + 26 lysine [lysosome] + 14 methionine [lysosome] + 25 phenylalanine [lysosome] + 211 Pi [lysosome] + 16 proline [lysosome] + 30 serine [lysosome] + 29 threonine [lysosome] + 3 tryptophan [lysosome] + 9 tyrosine [lysosome] + 24 valine [lysosome]
   Genes: CTSZ

7. (No4)
   pmet_HMR_5261 [lysosome] + 0.00010979 prot_P09668 [extracellular] → 211 ADP [lysosome] + 34 alanine [lysosome] + 16 arginine [lysosome] + 19 asparagine [lysosome] + 25 aspartate [lysosome] + 3 cysteine [lysosome] + 29 glutamate [lysosome] + 17 glutamine [lysosome] + 16 glycine [lysosome] + 9 histidine [lysosome] + 20 isoleucine [lysosome] + 59 leucine [lysosome] + 26 lysine [lysosome] + 14 methionine [lysosome] + 25 phenylalanine [lysosome] + 211 Pi [lysosome] + 16 proline [lysosome] + 30 serine [lysosome] + 29 threonine [lysosome] + 3 tryptophan [lysosome] + 9 tyrosine [lysosome] + 24 valine [lysosome]
   Genes: CTSH

8. (No5)
   pmet_HMR_5261 [lysosome] + 9.4805e-07 prot_P53634 [extracellular] → 211 ADP [lysosome] + 34 alanine [lysosome] + 16 arginine [lysosome] + 19 asparagine [lysosome] + 25 aspartate [lysosome] + 3 cysteine [lysosome] + 29 glutamate [lysosome] + 17 glutamine [lysosome] + 16 glycine [lysosome] + 9 histidine [lysosome] + 20 isoleucine [lysosome] + 59 leucine [lysosome] + 26 lysine [lysosome] + 14 methionine [lysosome] + 25 phenylalanine [lysosome] + 211 Pi [lysosome] + 16 proline [lysosome] + 30 serine [lysosome] + 29 threonine [lysosome] + 3 tryptophan [lysosome] + 9 tyrosine [lysosome] + 24 valine [lysosome]
   Genes: CTSC

9. (No6)
   pmet_HMR_5261 [lysosome] + 8.8464e-06 prot_P07339 [extracellular] → 211 ADP [lysosome] + 34 alanine [lysosome] + 16 arginine [lysosome] + 19 asparagine [lysosome] + 25 aspartate [lysosome] + 3 cysteine [lysosome] + 29 glutamate [lysosome] + 17 glutamine [lysosome] + 16 glycine [lysosome] + 9 histidine [lysosome] + 20 isoleucine [lysosome] + 59 leucine [lysosome] + 26 lysine [lysosome] + 14 methionine [lysosome] + 25 phenylalanine [lysosome] + 211 Pi [lysosome] + 16 proline [lysosome] + 30 serine [lysosome] + 29 threonine [lysosome] + 3 tryptophan [lysosome] + 9 tyrosine [lysosome] + 24 valine [lysosome]
   Genes: CTSD

10. (No7)
   pmet_HMR_5261 [lysosome] + 7.716e-07 prot_O96009 [extracellular] → 211 ADP [lysosome] + 34 alanine [lysosome] + 16 arginine [lysosome] + 19 asparagine [lysosome] + 25 aspartate [lysosome] + 3 cysteine [lysosome] + 29 glutamate [lysosome] + 17 glutamine [lysosome] + 16 glycine [lysosome] + 9 histidine [lysosome] + 20 isoleucine [lysosome] + 59 leucine [lysosome] + 26 lysine [lysosome] + 14 methionine [lysosome] + 25 phenylalanine [lysosome] + 211 Pi [lysosome] + 16 proline [lysosome] + 30 serine [lysosome] + 29 threonine [lysosome] + 3 tryptophan [lysosome] + 9 tyrosine [lysosome] + 24 valine [lysosome]
   Genes: NAPSA

11. (No8)
   pmet_HMR_5261 [lysosome] + 5.5556e-06 prot_P07711 [extracellular] → 211 ADP [lysosome] + 34 alanine [lysosome] + 16 arginine [lysosome] + 19 asparagine [lysosome] + 25 aspartate [lysosome] + 3 cysteine [lysosome] + 29 glutamate [lysosome] + 17 glutamine [lysosome] + 16 glycine [lysosome] + 9 histidine [lysosome] + 20 isoleucine [lysosome] + 59 leucine [lysosome] + 26 lysine [lysosome] + 14 methionine [lysosome] + 25 phenylalanine [lysosome] + 211 Pi [lysosome] + 16 proline [lysosome] + 30 serine [lysosome] + 29 threonine [lysosome] + 3 tryptophan [lysosome] + 9 tyrosine [lysosome] + 24 valine [lysosome]
   Genes: CTSL

12. (No9)
   pmet_HMR_5261 [lysosome] + 1.7806e-06 prot_O60911 [extracellular] → 211 ADP [lysosome] + 34 alanine [lysosome] + 16 arginine [lysosome] + 19 asparagine [lysosome] + 25 aspartate [lysosome] + 3 cysteine [lysosome] + 29 glutamate [lysosome] + 17 glutamine [lysosome] + 16 glycine [lysosome] + 9 histidine [lysosome] + 20 isoleucine [lysosome] + 59 leucine [lysosome] + 26 lysine [lysosome] + 14 methionine [lysosome] + 25 phenylalanine [lysosome] + 211 Pi [lysosome] + 16 proline [lysosome] + 30 serine [lysosome] + 29 threonine [lysosome] + 3 tryptophan [lysosome] + 9 tyrosine [lysosome] + 24 valine [lysosome]
   Genes: CTSV

13. (No10)
   pmet_HMR_5261 [lysosome] + 3.0525e-06 prot_P43235 [extracellular] → 211 ADP [lysosome] + 34 alanine [lysosome] + 16 arginine [lysosome] + 19 asparagine [lysosome] + 25 aspartate [lysosome] + 3 cysteine [lysosome] + 29 glutamate [lysosome] + 17 glutamine [lysosome] + 16 glycine [lysosome] + 9 histidine [lysosome] + 20 isoleucine [lysosome] + 59 leucine [lysosome] + 26 lysine [lysosome] + 14 methionine [lysosome] + 25 phenylalanine [lysosome] + 211 Pi [lysosome] + 16 proline [lysosome] + 30 serine [lysosome] + 29 threonine [lysosome] + 3 tryptophan [lysosome] + 9 tyrosine [lysosome] + 24 valine [lysosome]
   Genes: CTSK

14. (No11)
   pmet_HMR_5261 [lysosome] + 6.3131e-06 prot_P25774 [extracellular] → 211 ADP [lysosome] + 34 alanine [lysosome] + 16 arginine [lysosome] + 19 asparagine [lysosome] + 25 aspartate [lysosome] + 3 cysteine [lysosome] + 29 glutamate [lysosome] + 17 glutamine [lysosome] + 16 glycine [lysosome] + 9 histidine [lysosome] + 20 isoleucine [lysosome] + 59 leucine [lysosome] + 26 lysine [lysosome] + 14 methionine [lysosome] + 25 phenylalanine [lysosome] + 211 Pi [lysosome] + 16 proline [lysosome] + 30 serine [lysosome] + 29 threonine [lysosome] + 3 tryptophan [lysosome] + 9 tyrosine [lysosome] + 24 valine [lysosome]
   Genes: CTSS

15. (No12)
   pmet_HMR_5261 [lysosome] + 7.6313e-07 prot_P07858 [extracellular] → 211 ADP [lysosome] + 34 alanine [lysosome] + 16 arginine [lysosome] + 19 asparagine [lysosome] + 25 aspartate [lysosome] + 3 cysteine [lysosome] + 29 glutamate [lysosome] + 17 glutamine [lysosome] + 16 glycine [lysosome] + 9 histidine [lysosome] + 20 isoleucine [lysosome] + 59 leucine [lysosome] + 26 lysine [lysosome] + 14 methionine [lysosome] + 25 phenylalanine [lysosome] + 211 Pi [lysosome] + 16 proline [lysosome] + 30 serine [lysosome] + 29 threonine [lysosome] + 3 tryptophan [lysosome] + 9 tyrosine [lysosome] + 24 valine [lysosome]
   Genes: CTSB

16. (No13)
   pmet_HMR_5261 [lysosome] + 6.6677e-06 prot_O14773 [extracellular] → 211 ADP [lysosome] + 34 alanine [lysosome] + 16 arginine [lysosome] + 19 asparagine [lysosome] + 25 aspartate [lysosome] + 3 cysteine [lysosome] + 29 glutamate [lysosome] + 17 glutamine [lysosome] + 16 glycine [lysosome] + 9 histidine [lysosome] + 20 isoleucine [lysosome] + 59 leucine [lysosome] + 26 lysine [lysosome] + 14 methionine [lysosome] + 25 phenylalanine [lysosome] + 211 Pi [lysosome] + 16 proline [lysosome] + 30 serine [lysosome] + 29 threonine [lysosome] + 3 tryptophan [lysosome] + 9 tyrosine [lysosome] + 24 valine [lysosome]
   Genes: TPP1

17. (No14)
   pmet_HMR_5261 [lysosome] + 7.6313e-07 prot_P56202 [extracellular] → 211 ADP [lysosome] + 34 alanine [lysosome] + 16 arginine [lysosome] + 19 asparagine [lysosome] + 25 aspartate [lysosome] + 3 cysteine [lysosome] + 29 glutamate [lysosome] + 17 glutamine [lysosome] + 16 glycine [lysosome] + 9 histidine [lysosome] + 20 isoleucine [lysosome] + 59 leucine [lysosome] + 26 lysine [lysosome] + 14 methionine [lysosome] + 25 phenylalanine [lysosome] + 211 Pi [lysosome] + 16 proline [lysosome] + 30 serine [lysosome] + 29 threonine [lysosome] + 3 tryptophan [lysosome] + 9 tyrosine [lysosome] + 24 valine [lysosome]
   Genes: CTSW

18. (No15)
   pmet_HMR_5261 [lysosome] + 7.6313e-07 prot_P43234 [extracellular] → 211 ADP [lysosome] + 34 alanine [lysosome] + 16 arginine [lysosome] + 19 asparagine [lysosome] + 25 aspartate [lysosome] + 3 cysteine [lysosome] + 29 glutamate [lysosome] + 17 glutamine [lysosome] + 16 glycine [lysosome] + 9 histidine [lysosome] + 20 isoleucine [lysosome] + 59 leucine [lysosome] + 26 lysine [lysosome] + 14 methionine [lysosome] + 25 phenylalanine [lysosome] + 211 Pi [lysosome] + 16 proline [lysosome] + 30 serine [lysosome] + 29 threonine [lysosome] + 3 tryptophan [lysosome] + 9 tyrosine [lysosome] + 24 valine [lysosome]
   Genes: CTSO

19. (arm)
   antitrypsin + 209 ATP + 209 H2O → pmet_HMR_5263  (lysosome)
   Genes: CTSA or LGMN or CTSZ or CTSH or CTSC or CTSD or NAPSA or CTSL or CTSV or CTSK or CTSS or CTSB or TPP1 or CTSW or CTSO

20. (No1)
   1.5632e-07 prot_P10619 [extracellular] + pmet_HMR_5263 [lysosome] → 209 ADP [lysosome] + 26 alanine [lysosome] + 7 arginine [lysosome] + 19 asparagine [lysosome] + 24 aspartate [lysosome] + 3 cysteine [lysosome] + 32 glutamate [lysosome] + 18 glutamine [lysosome] + 24 glycine [lysosome] + 13 histidine [lysosome] + 20 isoleucine [lysosome] + 51 leucine [lysosome] + 34 lysine [lysosome] + 10 methionine [lysosome] + 27 phenylalanine [lysosome] + 209 Pi [lysosome] + 19 proline [lysosome] + 25 serine [lysosome] + 30 threonine [lysosome] + 3 tryptophan [lysosome] + 6 tyrosine [lysosome] + 27 valine [lysosome]
   Genes: CTSA

21. (No2)
   6.0386e-06 prot_Q99538 [extracellular] + pmet_HMR_5263 [lysosome] → 209 ADP [lysosome] + 26 alanine [lysosome] + 7 arginine [lysosome] + 19 asparagine [lysosome] + 24 aspartate [lysosome] + 3 cysteine [lysosome] + 32 glutamate [lysosome] + 18 glutamine [lysosome] + 24 glycine [lysosome] + 13 histidine [lysosome] + 20 isoleucine [lysosome] + 51 leucine [lysosome] + 34 lysine [lysosome] + 10 methionine [lysosome] + 27 phenylalanine [lysosome] + 209 Pi [lysosome] + 19 proline [lysosome] + 25 serine [lysosome] + 30 threonine [lysosome] + 3 tryptophan [lysosome] + 6 tyrosine [lysosome] + 27 valine [lysosome]
   Genes: LGMN

22. (No3)
   4.5687e-05 prot_Q9UBR2 [extracellular] + pmet_HMR_5263 [lysosome] → 209 ADP [lysosome] + 26 alanine [lysosome] + 7 arginine [lysosome] + 19 asparagine [lysosome] + 24 aspartate [lysosome] + 3 cysteine [lysosome] + 32 glutamate [lysosome] + 18 glutamine [lysosome] + 24 glycine [lysosome] + 13 histidine [lysosome] + 20 isoleucine [lysosome] + 51 leucine [lysosome] + 34 lysine [lysosome] + 10 methionine [lysosome] + 27 phenylalanine [lysosome] + 209 Pi [lysosome] + 19 proline [lysosome] + 25 serine [lysosome] + 30 threonine [lysosome] + 3 tryptophan [lysosome] + 6 tyrosine [lysosome] + 27 valine [lysosome]
   Genes: CTSZ

23. (No4)
   0.00010979 prot_P09668 [extracellular] + pmet_HMR_5263 [lysosome] → 209 ADP [lysosome] + 26 alanine [lysosome] + 7 arginine [lysosome] + 19 asparagine [lysosome] + 24 aspartate [lysosome] + 3 cysteine [lysosome] + 32 glutamate [lysosome] + 18 glutamine [lysosome] + 24 glycine [lysosome] + 13 histidine [lysosome] + 20 isoleucine [lysosome] + 51 leucine [lysosome] + 34 lysine [lysosome] + 10 methionine [lysosome] + 27 phenylalanine [lysosome] + 209 Pi [lysosome] + 19 proline [lysosome] + 25 serine [lysosome] + 30 threonine [lysosome] + 3 tryptophan [lysosome] + 6 tyrosine [lysosome] + 27 valine [lysosome]
   Genes: CTSH

24. (No5)
   9.4805e-07 prot_P53634 [extracellular] + pmet_HMR_5263 [lysosome] → 209 ADP [lysosome] + 26 alanine [lysosome] + 7 arginine [lysosome] + 19 asparagine [lysosome] + 24 aspartate [lysosome] + 3 cysteine [lysosome] + 32 glutamate [lysosome] + 18 glutamine [lysosome] + 24 glycine [lysosome] + 13 histidine [lysosome] + 20 isoleucine [lysosome] + 51 leucine [lysosome] + 34 lysine [lysosome] + 10 methionine [lysosome] + 27 phenylalanine [lysosome] + 209 Pi [lysosome] + 19 proline [lysosome] + 25 serine [lysosome] + 30 threonine [lysosome] + 3 tryptophan [lysosome] + 6 tyrosine [lysosome] + 27 valine [lysosome]
   Genes: CTSC

25. (No6)
   8.8464e-06 prot_P07339 [extracellular] + pmet_HMR_5263 [lysosome] → 209 ADP [lysosome] + 26 alanine [lysosome] + 7 arginine [lysosome] + 19 asparagine [lysosome] + 24 aspartate [lysosome] + 3 cysteine [lysosome] + 32 glutamate [lysosome] + 18 glutamine [lysosome] + 24 glycine [lysosome] + 13 histidine [lysosome] + 20 isoleucine [lysosome] + 51 leucine [lysosome] + 34 lysine [lysosome] + 10 methionine [lysosome] + 27 phenylalanine [lysosome] + 209 Pi [lysosome] + 19 proline [lysosome] + 25 serine [lysosome] + 30 threonine [lysosome] + 3 tryptophan [lysosome] + 6 tyrosine [lysosome] + 27 valine [lysosome]
   Genes: CTSD

26. (No7)
   7.716e-07 prot_O96009 [extracellular] + pmet_HMR_5263 [lysosome] → 209 ADP [lysosome] + 26 alanine [lysosome] + 7 arginine [lysosome] + 19 asparagine [lysosome] + 24 aspartate [lysosome] + 3 cysteine [lysosome] + 32 glutamate [lysosome] + 18 glutamine [lysosome] + 24 glycine [lysosome] + 13 histidine [lysosome] + 20 isoleucine [lysosome] + 51 leucine [lysosome] + 34 lysine [lysosome] + 10 methionine [lysosome] + 27 phenylalanine [lysosome] + 209 Pi [lysosome] + 19 proline [lysosome] + 25 serine [lysosome] + 30 threonine [lysosome] + 3 tryptophan [lysosome] + 6 tyrosine [lysosome] + 27 valine [lysosome]
   Genes: NAPSA

27. (No8)
   5.5556e-06 prot_P07711 [extracellular] + pmet_HMR_5263 [lysosome] → 209 ADP [lysosome] + 26 alanine [lysosome] + 7 arginine [lysosome] + 19 asparagine [lysosome] + 24 aspartate [lysosome] + 3 cysteine [lysosome] + 32 glutamate [lysosome] + 18 glutamine [lysosome] + 24 glycine [lysosome] + 13 histidine [lysosome] + 20 isoleucine [lysosome] + 51 leucine [lysosome] + 34 lysine [lysosome] + 10 methionine [lysosome] + 27 phenylalanine [lysosome] + 209 Pi [lysosome] + 19 proline [lysosome] + 25 serine [lysosome] + 30 threonine [lysosome] + 3 tryptophan [lysosome] + 6 tyrosine [lysosome] + 27 valine [lysosome]
   Genes: CTSL

28. (No9)
   1.7806e-06 prot_O60911 [extracellular] + pmet_HMR_5263 [lysosome] → 209 ADP [lysosome] + 26 alanine [lysosome] + 7 arginine [lysosome] + 19 asparagine [lysosome] + 24 aspartate [lysosome] + 3 cysteine [lysosome] + 32 glutamate [lysosome] + 18 glutamine [lysosome] + 24 glycine [lysosome] + 13 histidine [lysosome] + 20 isoleucine [lysosome] + 51 leucine [lysosome] + 34 lysine [lysosome] + 10 methionine [lysosome] + 27 phenylalanine [lysosome] + 209 Pi [lysosome] + 19 proline [lysosome] + 25 serine [lysosome] + 30 threonine [lysosome] + 3 tryptophan [lysosome] + 6 tyrosine [lysosome] + 27 valine [lysosome]
   Genes: CTSV

29. (No10)
   3.0525e-06 prot_P43235 [extracellular] + pmet_HMR_5263 [lysosome] → 209 ADP [lysosome] + 26 alanine [lysosome] + 7 arginine [lysosome] + 19 asparagine [lysosome] + 24 aspartate [lysosome] + 3 cysteine [lysosome] + 32 glutamate [lysosome] + 18 glutamine [lysosome] + 24 glycine [lysosome] + 13 histidine [lysosome] + 20 isoleucine [lysosome] + 51 leucine [lysosome] + 34 lysine [lysosome] + 10 methionine [lysosome] + 27 phenylalanine [lysosome] + 209 Pi [lysosome] + 19 proline [lysosome] + 25 serine [lysosome] + 30 threonine [lysosome] + 3 tryptophan [lysosome] + 6 tyrosine [lysosome] + 27 valine [lysosome]
   Genes: CTSK

30. (No11)
   6.3131e-06 prot_P25774 [extracellular] + pmet_HMR_5263 [lysosome] → 209 ADP [lysosome] + 26 alanine [lysosome] + 7 arginine [lysosome] + 19 asparagine [lysosome] + 24 aspartate [lysosome] + 3 cysteine [lysosome] + 32 glutamate [lysosome] + 18 glutamine [lysosome] + 24 glycine [lysosome] + 13 histidine [lysosome] + 20 isoleucine [lysosome] + 51 leucine [lysosome] + 34 lysine [lysosome] + 10 methionine [lysosome] + 27 phenylalanine [lysosome] + 209 Pi [lysosome] + 19 proline [lysosome] + 25 serine [lysosome] + 30 threonine [lysosome] + 3 tryptophan [lysosome] + 6 tyrosine [lysosome] + 27 valine [lysosome]
   Genes: CTSS

31. (No12)
   7.6313e-07 prot_P07858 [extracellular] + pmet_HMR_5263 [lysosome] → 209 ADP [lysosome] + 26 alanine [lysosome] + 7 arginine [lysosome] + 19 asparagine [lysosome] + 24 aspartate [lysosome] + 3 cysteine [lysosome] + 32 glutamate [lysosome] + 18 glutamine [lysosome] + 24 glycine [lysosome] + 13 histidine [lysosome] + 20 isoleucine [lysosome] + 51 leucine [lysosome] + 34 lysine [lysosome] + 10 methionine [lysosome] + 27 phenylalanine [lysosome] + 209 Pi [lysosome] + 19 proline [lysosome] + 25 serine [lysosome] + 30 threonine [lysosome] + 3 tryptophan [lysosome] + 6 tyrosine [lysosome] + 27 valine [lysosome]
   Genes: CTSB

32. (No13)
   6.6677e-06 prot_O14773 [extracellular] + pmet_HMR_5263 [lysosome] → 209 ADP [lysosome] + 26 alanine [lysosome] + 7 arginine [lysosome] + 19 asparagine [lysosome] + 24 aspartate [lysosome] + 3 cysteine [lysosome] + 32 glutamate [lysosome] + 18 glutamine [lysosome] + 24 glycine [lysosome] + 13 histidine [lysosome] + 20 isoleucine [lysosome] + 51 leucine [lysosome] + 34 lysine [lysosome] + 10 methionine [lysosome] + 27 phenylalanine [lysosome] + 209 Pi [lysosome] + 19 proline [lysosome] + 25 serine [lysosome] + 30 threonine [lysosome] + 3 tryptophan [lysosome] + 6 tyrosine [lysosome] + 27 valine [lysosome]
   Genes: TPP1

33. (No14)
   7.6313e-07 prot_P56202 [extracellular] + pmet_HMR_5263 [lysosome] → 209 ADP [lysosome] + 26 alanine [lysosome] + 7 arginine [lysosome] + 19 asparagine [lysosome] + 24 aspartate [lysosome] + 3 cysteine [lysosome] + 32 glutamate [lysosome] + 18 glutamine [lysosome] + 24 glycine [lysosome] + 13 histidine [lysosome] + 20 isoleucine [lysosome] + 51 leucine [lysosome] + 34 lysine [lysosome] + 10 methionine [lysosome] + 27 phenylalanine [lysosome] + 209 Pi [lysosome] + 19 proline [lysosome] + 25 serine [lysosome] + 30 threonine [lysosome] + 3 tryptophan [lysosome] + 6 tyrosine [lysosome] + 27 valine [lysosome]
   Genes: CTSW

34. (No15)
   7.6313e-07 prot_P43234 [extracellular] + pmet_HMR_5263 [lysosome] → 209 ADP [lysosome] + 26 alanine [lysosome] + 7 arginine [lysosome] + 19 asparagine [lysosome] + 24 aspartate [lysosome] + 3 cysteine [lysosome] + 32 glutamate [lysosome] + 18 glutamine [lysosome] + 24 glycine [lysosome] + 13 histidine [lysosome] + 20 isoleucine [lysosome] + 51 leucine [lysosome] + 34 lysine [lysosome] + 10 methionine [lysosome] + 27 phenylalanine [lysosome] + 209 Pi [lysosome] + 19 proline [lysosome] + 25 serine [lysosome] + 30 threonine [lysosome] + 3 tryptophan [lysosome] + 6 tyrosine [lysosome] + 27 valine [lysosome]
   Genes: CTSO

35. (arm)
   203 ATP + 203 H2O + haptoglobin → pmet_HMR_5274  (lysosome)
   Genes: CTSA or LGMN or CTSZ or CTSH or CTSC or CTSD or NAPSA or CTSL or CTSV or CTSK or CTSS or CTSB or TPP1 or CTSW or CTSO

36. (No1)
   1.5632e-07 prot_P10619 [extracellular] + pmet_HMR_5274 [lysosome] → 203 ADP [lysosome] + 30 alanine [lysosome] + 9 arginine [lysosome] + 21 asparagine [lysosome] + 25 aspartate [lysosome] + 12 cysteine [lysosome] + 25 glutamate [lysosome] + 17 glutamine [lysosome] + 31 glycine [lysosome] + 13 histidine [lysosome] + 18 isoleucine [lysosome] + 31 leucine [lysosome] + 35 lysine [lysosome] + 5 methionine [lysosome] + 8 phenylalanine [lysosome] + 203 Pi [lysosome] + 21 proline [lysosome] + 18 serine [lysosome] + 22 threonine [lysosome] + 8 tryptophan [lysosome] + 21 tyrosine [lysosome] + 36 valine [lysosome]
   Genes: CTSA

37. (No2)
   6.0386e-06 prot_Q99538 [extracellular] + pmet_HMR_5274 [lysosome] → 203 ADP [lysosome] + 30 alanine [lysosome] + 9 arginine [lysosome] + 21 asparagine [lysosome] + 25 aspartate [lysosome] + 12 cysteine [lysosome] + 25 glutamate [lysosome] + 17 glutamine [lysosome] + 31 glycine [lysosome] + 13 histidine [lysosome] + 18 isoleucine [lysosome] + 31 leucine [lysosome] + 35 lysine [lysosome] + 5 methionine [lysosome] + 8 phenylalanine [lysosome] + 203 Pi [lysosome] + 21 proline [lysosome] + 18 serine [lysosome] + 22 threonine [lysosome] + 8 tryptophan [lysosome] + 21 tyrosine [lysosome] + 36 valine [lysosome]
   Genes: LGMN

38. (No3)
   4.5687e-05 prot_Q9UBR2 [extracellular] + pmet_HMR_5274 [lysosome] → 203 ADP [lysosome] + 30 alanine [lysosome] + 9 arginine [lysosome] + 21 asparagine [lysosome] + 25 aspartate [lysosome] + 12 cysteine [lysosome] + 25 glutamate [lysosome] + 17 glutamine [lysosome] + 31 glycine [lysosome] + 13 histidine [lysosome] + 18 isoleucine [lysosome] + 31 leucine [lysosome] + 35 lysine [lysosome] + 5 methionine [lysosome] + 8 phenylalanine [lysosome] + 203 Pi [lysosome] + 21 proline [lysosome] + 18 serine [lysosome] + 22 threonine [lysosome] + 8 tryptophan [lysosome] + 21 tyrosine [lysosome] + 36 valine [lysosome]
   Genes: CTSZ

39. (No4)
   0.00010979 prot_P09668 [extracellular] + pmet_HMR_5274 [lysosome] → 203 ADP [lysosome] + 30 alanine [lysosome] + 9 arginine [lysosome] + 21 asparagine [lysosome] + 25 aspartate [lysosome] + 12 cysteine [lysosome] + 25 glutamate [lysosome] + 17 glutamine [lysosome] + 31 glycine [lysosome] + 13 histidine [lysosome] + 18 isoleucine [lysosome] + 31 leucine [lysosome] + 35 lysine [lysosome] + 5 methionine [lysosome] + 8 phenylalanine [lysosome] + 203 Pi [lysosome] + 21 proline [lysosome] + 18 serine [lysosome] + 22 threonine [lysosome] + 8 tryptophan [lysosome] + 21 tyrosine [lysosome] + 36 valine [lysosome]
   Genes: CTSH

40. (No5)
   9.4805e-07 prot_P53634 [extracellular] + pmet_HMR_5274 [lysosome] → 203 ADP [lysosome] + 30 alanine [lysosome] + 9 arginine [lysosome] + 21 asparagine [lysosome] + 25 aspartate [lysosome] + 12 cysteine [lysosome] + 25 glutamate [lysosome] + 17 glutamine [lysosome] + 31 glycine [lysosome] + 13 histidine [lysosome] + 18 isoleucine [lysosome] + 31 leucine [lysosome] + 35 lysine [lysosome] + 5 methionine [lysosome] + 8 phenylalanine [lysosome] + 203 Pi [lysosome] + 21 proline [lysosome] + 18 serine [lysosome] + 22 threonine [lysosome] + 8 tryptophan [lysosome] + 21 tyrosine [lysosome] + 36 valine [lysosome]
   Genes: CTSC

41. (No6)
   8.8464e-06 prot_P07339 [extracellular] + pmet_HMR_5274 [lysosome] → 203 ADP [lysosome] + 30 alanine [lysosome] + 9 arginine [lysosome] + 21 asparagine [lysosome] + 25 aspartate [lysosome] + 12 cysteine [lysosome] + 25 glutamate [lysosome] + 17 glutamine [lysosome] + 31 glycine [lysosome] + 13 histidine [lysosome] + 18 isoleucine [lysosome] + 31 leucine [lysosome] + 35 lysine [lysosome] + 5 methionine [lysosome] + 8 phenylalanine [lysosome] + 203 Pi [lysosome] + 21 proline [lysosome] + 18 serine [lysosome] + 22 threonine [lysosome] + 8 tryptophan [lysosome] + 21 tyrosine [lysosome] + 36 valine [lysosome]
   Genes: CTSD

42. (No7)
   7.716e-07 prot_O96009 [extracellular] + pmet_HMR_5274 [lysosome] → 203 ADP [lysosome] + 30 alanine [lysosome] + 9 arginine [lysosome] + 21 asparagine [lysosome] + 25 aspartate [lysosome] + 12 cysteine [lysosome] + 25 glutamate [lysosome] + 17 glutamine [lysosome] + 31 glycine [lysosome] + 13 histidine [lysosome] + 18 isoleucine [lysosome] + 31 leucine [lysosome] + 35 lysine [lysosome] + 5 methionine [lysosome] + 8 phenylalanine [lysosome] + 203 Pi [lysosome] + 21 proline [lysosome] + 18 serine [lysosome] + 22 threonine [lysosome] + 8 tryptophan [lysosome] + 21 tyrosine [lysosome] + 36 valine [lysosome]
   Genes: NAPSA

43. (No8)
   5.5556e-06 prot_P07711 [extracellular] + pmet_HMR_5274 [lysosome] → 203 ADP [lysosome] + 30 alanine [lysosome] + 9 arginine [lysosome] + 21 asparagine [lysosome] + 25 aspartate [lysosome] + 12 cysteine [lysosome] + 25 glutamate [lysosome] + 17 glutamine [lysosome] + 31 glycine [lysosome] + 13 histidine [lysosome] + 18 isoleucine [lysosome] + 31 leucine [lysosome] + 35 lysine [lysosome] + 5 methionine [lysosome] + 8 phenylalanine [lysosome] + 203 Pi [lysosome] + 21 proline [lysosome] + 18 serine [lysosome] + 22 threonine [lysosome] + 8 tryptophan [lysosome] + 21 tyrosine [lysosome] + 36 valine [lysosome]
   Genes: CTSL

Subsystem: Protein degradation